One subsystem of Path2Models BMID000000141495, a genome-scale metabolic model of Bifidobacterium animalis subsp. lactis (strain BB-12): 23 reactions and 16 genes.
The model assigns no subsystems; reactions are grouped by the KEGG pathway of their KEGG reaction, so a group may be only a fragment of its pathway. Arrows are two-way because the pipeline did not curate directions.

- CoA + acetyl phosphate(2-) ⇌ acetyl-CoA(4-) + phosphate in the intracellular. acetyl-CoA:phosphate acetyltransferase (EC 2.3.1.8), encoded by BIF_00008.
- H2O + acetyl-CoA(4-) + 3-methyl-2-oxobutanoate ⇌ H(+) + CoA + (2S)-2-isopropylmalate(2-) in the intracellular. acetyl-CoA:3-methyl-2-oxobutanoate C-acetyltransferase (thioester-hydrolysing, carboxymethyl-forming) (EC 2.3.3.13, 4.1.3.12), encoded by BIF_01494.
- H(+) + NADH(2-) + acetyl-CoA(4-) ⇌ CoA + acetaldehyde + NAD(+) in the intracellular. acetaldehyde:NAD+ oxidoreductase (CoA-acetylating) (EC 1.2.1.10), encoded by BIF_02099.
- H(+) + NADH(2-) + pyruvate ⇌ (S)-lactate + NAD(+) in the intracellular. (S)-Lactate:NAD+ oxidoreductase (EC 1.1.1.27), encoded by BIF_00382 or BIF_00419.
- 2 H(+) + pyruvate + 2 ferrocytochrome c ⇌ (S)-lactate + 2 ferricytochrome c in the intracellular. (S)-Lactate:ferricytochrome-c 2-oxidoreductase (EC 1.1.2.3), encoded by BIF_00382 or BIF_00419.
- pyruvate + (S)-malate ⇌ (S)-lactate + oxaloacetate in the intracellular. (S)-Lactate:oxaloacetate oxidoreductase (EC 1.1.99.7), encoded by BIF_00382 or BIF_00419.
- H(+) + oxaloacetate + phosphate ⇌ CO(2) + H2O + phosphoenolpyruvate in the intracellular. phosphate:oxaloacetate carboxy-lyase (adding phosphate;phosphoenolpyruvate-forming) (EC 4.1.1.31), encoded by BIF_01297.
- H(+) + H(+) + pyruvate + Thiamine diphosphate ⇌ CO(2) + 2-Hydroxyethyl-ThPP in the intracellular. pyruvate:thiamin diphosphate acetaldehydetransferase (decarboxylating) (EC 1.2.4.1, 2.2.1.6, 4.1.1.1), encoded by BIF_00863 or BIF_01769 or BIF_01803.
- H(+) + [Dihydrolipoyllysine-residue acetyltransferase] S-acetyldihydrolipoyllysine + Thiamine diphosphate ⇌ 2-Hydroxyethyl-ThPP + Enzyme N6-(lipoyl)lysine in the intracellular. R03270 (EC 1.2.4.1), encoded by BIF_01803.
- H(+) + NADH(2-) + Enzyme N6-(lipoyl)lysine ⇌ dihydrolipoylprotein + NAD(+) in the intracellular. enzyme N6-(dihydrolipoyl)lysine:NAD+ oxidoreductase (EC 1.8.1.4), encoded by BIF_01803.
- dihydrolipoylprotein + acetyl-CoA(4-) ⇌ CoA + [Dihydrolipoyllysine-residue acetyltransferase] S-acetyldihydrolipoyllysine in the intracellular. acetyl-CoA:enzyme N6-(dihydrolipoyl)lysine S-acetyltransferase (EC 2.3.1.12), encoded by BIF_01803.
- H(+) + CO(2) + reduced ferredoxin + acetyl-CoA(4-) ⇌ CoA + oxidized ferredoxin + pyruvate in the intracellular. pyruvate:ferredoxin 2-oxidoreductase (CoA-acetylating) (EC 1.2.7.-, 1.2.7.1), encoded by BIF_00155 or BIF_01803.
- pyruvate + ATP ⇌ H(+) + ADP + phosphoenolpyruvate in the intracellular. ATP:pyruvate 2-O-phosphotransferase (EC 2.7.1.40), encoded by BIF_00125.
- pyruvate + ribonucleoside triphosphate ⇌ ribonucleoside diphosphate + phosphoenolpyruvate in the intracellular. NTP:pyruvate O2-phosphotransferase (EC 2.7.1.40), encoded by BIF_00125.
- CO(2) + ADP + phosphoenolpyruvate ⇌ ATP + oxaloacetate in the intracellular. ATP:oxaloacetate carboxy-lyase (transphosphorylating;phosphoenolpyruvate-forming) (EC 4.1.1.49), encoded by BIF_01297.
- H(+) + oxaloacetate + GTP ⇌ CO(2) + GDP(2-) + phosphoenolpyruvate in the intracellular. GTP:oxaloacetate carboxy-lyase (adding GTP;phosphoenolpyruvate-forming) (EC 4.1.1.32), encoded by BIF_01297.
- H(+) + CO(2) + phosphoenolpyruvate + IDP ⇌ ITP(3-) + oxaloacetate in the intracellular. ITP:oxaloacetate carboxy-lyase (adding ITP; phosphoenolpyruvate-forming) (EC 4.1.1.32, 4.1.1.49), encoded by BIF_01297.
- H2O + pyruvate + ATP ⇌ 2 H(+) + AMP + phosphoenolpyruvate + phosphate in the intracellular. ATP:pyruvate,water phosphotransferase (EC 2.7.9.2), encoded by BIF_00125.
- CoA + pyruvate ⇌ acetyl-CoA(4-) + formate in the intracellular. Acetyl-CoA:formate C-acetyltransferase (EC 1.97.1.4, 2.3.1.54), encoded by BIF_00155 or BIF_01803.
- H(+) + malonyl-CoA(5-) + ADP + phosphate ⇌ acetyl-CoA(4-) + ATP + bicarbonate in the intracellular. Acetyl-CoA:carbon-dioxide ligase (ADP-forming) (EC 6.4.1.2), encoded by BIF_01199 or BIF_01420.
- acetyl phosphate(2-) + ADP ⇌ acetate + ATP in the intracellular. ATP:acetate phosphotransferase (EC 2.7.2.1, 2.7.2.15), encoded by BIF_00693.
- acetyl phosphate(2-) + phosphate ⇌ diphosphate(3-) + acetate in the intracellular. diphosphate:acetate phosphotransferase (EC 2.7.2.12), encoded by BIF_00693.
- succinate(2-) + Ubiquinone ⇌ Ubiquinol + fumarate(2-) in the intracellular. Succinate:ubiquinone oxidoreductase (EC 1.3.5.1), encoded by BIF_01063 or BIF_01064.

Subsystem: Pyruvate metabolism